Integrated stress response (ISR) signaling pathway - Methylobacterium sp. DM1
KEGG pathway metd04156
Organism: Methylobacterium sp. DM1 (Prokaryotes > Bacteria > Alphaproteobacteria > Methylobacterium)
Derived from the reference map by orthology, which does not show that the pathway is active here.
Only part of this genome's gene assignments is listed here.
Class: Cellular Processes > Cell growth and death

[Genes]
groL (C0214_26180): chaperonin GroEL [K04077; EC 5.6.1.7]
C0214_04585: gamma-glutamylcyclotransferase [K07232; EC 4.3.2.7]
C0214_07720: tRNA-Met [K14230]
